One subsystem of Path2Models BMID000000140738, a genome-scale metabolic model of Yersinia pestis A1122: 1 reaction and 2 genes.
The model assigns no subsystems; reactions are grouped by the KEGG pathway of their KEGG reaction, so a group may be only a fragment of its pathway. Arrows are two-way because the pipeline did not curate directions.

reaction | equation | compartment | EC | gene rule | PMID
FMNH2:NAD+ oxidoreductase | 2 H(+) + NADH(2-) + flavin mononucleotide <-> FMNH2 + NAD(+) | intracellular | 1.5.1.-, 1.5.1.29, 1.5.1.39, 1.5.1.41, 1.5.1.42 | A1122_07005 or A1122_07525 | -

Subsystem: Biosynthesis of type II polyketide products